One subsystem of ccme_p (ZOROLOLO/Chroococcidiopsis_GEM), a genome-scale metabolic model of an organism or community that the file does not name: 10 reactions and 4 genes.

1. alpha-D-Glucose 1-phosphate 1,6-phosphomutase, EC 5.4.2.2
   Glucose-1-phosphate <-> D-glucose-6-phosphate  (cytosol)

2. D-Ribose 1,5-phosphomutase, EC 5.4.2.2
   Ribose 1-phosphate <-> ribose-5-phosphate  (cytosol)

3. Maltose alpha-D-glucosylmutase, EC 5.4.99.16
   Maltose <-> TRHL  (cytosol)
   Genes: NZ_CP083761_1_1179 or NZ_CP083761_1_2192

4. Maltose alpha-D-glucosylmutase, EC 5.4.99.16
   alpha-Maltose <-> TRHL  (cytosol)
   Genes: NZ_CP083761_1_1179 or NZ_CP083761_1_2192

5. Maltose alpha-D-glucosylmutase, EC 5.4.99.16
   beta-Maltose <-> TRHL  (cytosol)
   Genes: NZ_CP083761_1_1179 or NZ_CP083761_1_2192

6. alpha-D-Hexose 1-phosphate 1,6-phosphomutase, EC 5.4.2.2
   alpha-D-Hexose 1-phosphate <-> alpha-D-Hexose 6-phosphate  (cytosol)

7. 1,4-alpha-glucan branching enzyme (glycogen -> bglycogen), EC 2.4.1.18
   branching glycogen -> Glycogen  (cytosol)
   Genes: NZ_CP083761_1_2153 or NZ_CP083761_1_2561

8. 1,4-alpha-glucan branching enzyme, EC 2.4.1.18
   Amylose <-> Glycogen  (cytosol)
   Genes: NZ_CP083761_1_2153 or NZ_CP083761_1_2561

9. alpha-D-glucose 1,6-phosphomutase, EC 5.4.2.2
   Glucose-1-phosphate <-> beta-D-Glucose 6-phosphate  (cytosol)

10. D-Ribose 1,5-phosphomutase, EC 5.4.2.2
   Ribose 1-phosphate <-> alpha-D-Ribose 5-phosphate  (cytosol)

Subsystem: glycogen biosynthesis III (from alpha-maltose 1-phosphate)